ecModel (SysBioChalmers/EnzymeConstrained_humanModels): Beta oxidation of di-unsaturated fatty acids (n-6) (mitochondrial)
Organism: Homo sapiens
41 reactions and 15 genes.

1. (arm) (arm_HMR_3275)
   FAD + linoleoyl-CoA → pmet_HMR_3275  (mitochondria)
   Genes: ACADVL or ACADM or ACAD9

2. (No1) (HMR_3275No1)
   6.825e-06 prot_P49748 [extracellular] + pmet_HMR_3275 [mitochondria] → FADH2 [mitochondria] + trans,cis,cis-2,9,12-octadecatrienoyl-CoA [mitochondria]
   Genes: ACADVL

3. (No1) (HMR_3277No1)
   H2O [mitochondria] + trans,cis,cis-2,9,12-octadecatrienoyl-CoA [mitochondria] + 4.9017e-08 prot_P30084 [extracellular] + 4.9017e-08 prot_P40939 [extracellular] + 4.9017e-08 prot_Q08426 [extracellular] → (3S)-3-hydroxylinoleoyl-CoA [mitochondria]
   Genes: HADHA and EHHADH and ECHS1

4. (No1) (HMR_3278No1)
   (3S)-3-hydroxylinoleoyl-CoA [mitochondria] + NAD+ [mitochondria] + 1.5288e-07 prot_P40939 [extracellular] + 1.5288e-07 prot_Q16836 [extracellular] + 1.5288e-07 prot_Q99714 [extracellular] → 3-oxolinoleoyl-CoA [mitochondria] + H+ [mitochondria] + NADH [mitochondria]
   Genes: HSD17B10 and HADHA and HADH

5. (No1) (HMR_3279No1)
   3-oxolinoleoyl-CoA [mitochondria] + CoA [mitochondria] + 1.8769e-05 prot_P40939 [extracellular] + 1.8769e-05 prot_P42765 [extracellular] + 1.8769e-05 prot_P55084 [extracellular] → acetyl-CoA [mitochondria] + cis,cis-palmito-7,10-dienoyl-CoA [mitochondria]
   Genes: HADHA and HADHB and ACAA2

6. (arm) (arm_HMR_3280)
   cis,cis-palmito-7,10-dienoyl-CoA + FAD → pmet_HMR_3280  (mitochondria)
   Genes: ACADVL or ACADM or ACAD9

7. (No1) (HMR_3280No1)
   6.825e-06 prot_P49748 [extracellular] + pmet_HMR_3280 [mitochondria] → FADH2 [mitochondria] + trans,cis,cis-2,7,10-hexadecatrienoyl-CoA [mitochondria]
   Genes: ACADVL

8. (No1) (HMR_3281No1)
   H2O [mitochondria] + trans,cis,cis-2,7,10-hexadecatrienoyl-CoA [mitochondria] + 4.9017e-08 prot_P30084 [extracellular] + 4.9017e-08 prot_P40939 [extracellular] + 4.9017e-08 prot_Q08426 [extracellular] → (3S)-3-hydroxy-cis,cis-palmito-7,10-dienoyl-CoA [mitochondria]
   Genes: HADHA and EHHADH and ECHS1

9. (No1) (HMR_3282No1)
   (3S)-3-hydroxy-cis,cis-palmito-7,10-dienoyl-CoA [mitochondria] + NAD+ [mitochondria] + 1.5288e-07 prot_P40939 [extracellular] + 1.5288e-07 prot_Q16836 [extracellular] + 1.5288e-07 prot_Q99714 [extracellular] → 3-oxo-cis,cis-7,10-hexadecadienoyl-CoA [mitochondria] + H+ [mitochondria] + NADH [mitochondria]
   Genes: HSD17B10 and HADHA and HADH

10. (No1) (HMR_3283No1)
   3-oxo-cis,cis-7,10-hexadecadienoyl-CoA [mitochondria] + CoA [mitochondria] + 1.8769e-05 prot_P40939 [extracellular] + 1.8769e-05 prot_P42765 [extracellular] + 1.8769e-05 prot_P55084 [extracellular] → acetyl-CoA [mitochondria] + cis,cis-myristo-5,8-dienoyl-CoA [mitochondria]
   Genes: HADHA and HADHB and ACAA2

11. (arm) (arm_HMR_3284)
   cis,cis-myristo-5,8-dienoyl-CoA + FAD → pmet_HMR_3284  (mitochondria)
   Genes: ACADVL or ACADM or ACAD9

12. (No1) (HMR_3284No1)
   6.825e-06 prot_P49748 [extracellular] + pmet_HMR_3284 [mitochondria] → FADH2 [mitochondria] + trans-2-cis,cis-5,8-tetradecatrienoyl-CoA [mitochondria]
   Genes: ACADVL

13. (No1) (HMR_3285No1)
   H2O [mitochondria] + trans-2-cis,cis-5,8-tetradecatrienoyl-CoA [mitochondria] + 4.9017e-08 prot_P30084 [extracellular] + 4.9017e-08 prot_P40939 [extracellular] + 4.9017e-08 prot_Q08426 [extracellular] → 3(S)-hydroxy-(5Z,8Z)-tetradecadienoyl-CoA [mitochondria]
   Genes: HADHA and EHHADH and ECHS1

14. (No1) (HMR_3286No1)
   3(S)-hydroxy-(5Z,8Z)-tetradecadienoyl-CoA [mitochondria] + NAD+ [mitochondria] + 1.5288e-07 prot_P40939 [extracellular] + 1.5288e-07 prot_Q16836 [extracellular] + 1.5288e-07 prot_Q99714 [extracellular] → 3-oxo-cis,cis-5,8-tetradecadienoyl-CoA [mitochondria] + H+ [mitochondria] + NADH [mitochondria]
   Genes: HSD17B10 and HADHA and HADH

15. (No1) (HMR_3287No1)
   3-oxo-cis,cis-5,8-tetradecadienoyl-CoA [mitochondria] + CoA [mitochondria] + 1.8769e-05 prot_P40939 [extracellular] + 1.8769e-05 prot_P42765 [extracellular] + 1.8769e-05 prot_P55084 [extracellular] → acetyl-CoA [mitochondria] + cis,cis-3,6-dodecadienoyl-CoA [mitochondria]
   Genes: HADHA and HADHB and ACAA2

16. (arm) (arm_HMR_3288)
   cis,cis-3,6-dodecadienoyl-CoA + FAD → pmet_HMR_3288  (mitochondria)
   Genes: ECH1 or ECI1 or ECI2

17. (No1) (HMR_3288No1)
   5.6805e-08 prot_Q13011 [extracellular] + pmet_HMR_3288 [mitochondria] → FADH2 [mitochondria] + trans,cis-lauro-2,6-dienoyl-CoA [mitochondria]
   Genes: ECH1

18. (No1) (HMR_3290No1)
   H2O [mitochondria] + trans,cis-lauro-2,6-dienoyl-CoA [mitochondria] + 4.9017e-08 prot_P30084 [extracellular] + 4.9017e-08 prot_P40939 [extracellular] + 4.9017e-08 prot_Q08426 [extracellular] → (3S)-3-hydroxydodec-cis-6-enoyl-CoA [mitochondria]
   Genes: HADHA and EHHADH and ECHS1

19. (No1) (HMR_3292No1)
   (3S)-3-hydroxydodec-cis-6-enoyl-CoA [mitochondria] + NAD+ [mitochondria] + 1.5288e-07 prot_P40939 [extracellular] + 1.5288e-07 prot_Q16836 [extracellular] + 1.5288e-07 prot_Q99714 [extracellular] → 3-oxolaur-6-cis-enoyl-CoA [mitochondria] + H+ [mitochondria] + NADH [mitochondria]
   Genes: HSD17B10 and HADHA and HADH

20. (No1) (HMR_3293No1)
   3-oxolaur-6-cis-enoyl-CoA [mitochondria] + CoA [mitochondria] + 1.8769e-05 prot_P40939 [extracellular] + 1.8769e-05 prot_P42765 [extracellular] + 1.8769e-05 prot_P55084 [extracellular] → 4-cis-decenoyl-CoA [mitochondria] + acetyl-CoA [mitochondria]
   Genes: HADHA and HADHB and ACAA2

21. (arm) (arm_HMR_3294)
   4-cis-decenoyl-CoA + FAD → pmet_HMR_3294  (mitochondria)
   Genes: ACADVL or ACADM or ACAD9

22. (No1) (HMR_3294No1)
   6.825e-06 prot_P49748 [extracellular] + pmet_HMR_3294 [mitochondria] → 2-trans-4-cis-decadienoyl-CoA [mitochondria] + FADH2 [mitochondria]
   Genes: ACADVL

23. (arm) (arm_HMR_3296)
   2-trans-4-cis-decadienoyl-CoA + NAD+ → pmet_HMR_3296  (mitochondria)
   Genes: DECR1 or DECR2

24. (No1) (HMR_3296No1)
   6.4094e-05 prot_Q16698 [extracellular] + pmet_HMR_3296 [mitochondria] → H+ [mitochondria] + NADH [mitochondria] + trans-3-decenoyl-CoA [mitochondria]
   Genes: DECR1

25. (reversible) (arm) (arm_HMR_3298_REV)
   trans-3-decenoyl-CoA → pmet_HMR_3298_REV  (mitochondria)
   Genes: ECI1 or ECI2

26. (reversible) (No1) (HMR_3298_REVNo1)
   1.0175e-05 prot_P42126 [extracellular] + pmet_HMR_3298_REV [mitochondria] → (2E)-decenoyl-CoA [mitochondria]
   Genes: ECI1

27. (arm) (arm_HMR_3298)
   (2E)-decenoyl-CoA → pmet_HMR_3298  (mitochondria)
   Genes: ECI1 or ECI2

28. (No1) (HMR_3298No1)
   1.0175e-05 prot_P42126 [extracellular] + pmet_HMR_3298 [mitochondria] → trans-3-decenoyl-CoA [mitochondria]
   Genes: ECI1

29. (No2) (HMR_3298No2)
   1.0175e-05 prot_O75521 [extracellular] + pmet_HMR_3298 [mitochondria] → trans-3-decenoyl-CoA [mitochondria]
   Genes: ECI2

30. (reversible) (No2) (HMR_3298_REVNo2)
   1.0175e-05 prot_O75521 [extracellular] + pmet_HMR_3298_REV [mitochondria] → (2E)-decenoyl-CoA [mitochondria]
   Genes: ECI2

31. (No2) (HMR_3296No2)
   6.4094e-05 prot_Q9NUI1 [extracellular] + pmet_HMR_3296 [mitochondria] → H+ [mitochondria] + NADH [mitochondria] + trans-3-decenoyl-CoA [mitochondria]
   Genes: DECR2

32. (No2) (HMR_3294No2)
   1.4468e-05 prot_P11310 [extracellular] + pmet_HMR_3294 [mitochondria] → 2-trans-4-cis-decadienoyl-CoA [mitochondria] + FADH2 [mitochondria]
   Genes: ACADM

33. (No3) (HMR_3294No3)
   2.8637e-08 prot_Q9H845 [extracellular] + pmet_HMR_3294 [mitochondria] → 2-trans-4-cis-decadienoyl-CoA [mitochondria] + FADH2 [mitochondria]
   Genes: ACAD9

34. (No2) (HMR_3288No2)
   1.0175e-05 prot_P42126 [extracellular] + pmet_HMR_3288 [mitochondria] → FADH2 [mitochondria] + trans,cis-lauro-2,6-dienoyl-CoA [mitochondria]
   Genes: ECI1

35. (No3) (HMR_3288No3)
   1.0175e-05 prot_O75521 [extracellular] + pmet_HMR_3288 [mitochondria] → FADH2 [mitochondria] + trans,cis-lauro-2,6-dienoyl-CoA [mitochondria]
   Genes: ECI2

36. (No2) (HMR_3284No2)
   1.4468e-05 prot_P11310 [extracellular] + pmet_HMR_3284 [mitochondria] → FADH2 [mitochondria] + trans-2-cis,cis-5,8-tetradecatrienoyl-CoA [mitochondria]
   Genes: ACADM

37. (No3) (HMR_3284No3)
   2.8637e-08 prot_Q9H845 [extracellular] + pmet_HMR_3284 [mitochondria] → FADH2 [mitochondria] + trans-2-cis,cis-5,8-tetradecatrienoyl-CoA [mitochondria]
   Genes: ACAD9

38. (No2) (HMR_3280No2)
   1.4468e-05 prot_P11310 [extracellular] + pmet_HMR_3280 [mitochondria] → FADH2 [mitochondria] + trans,cis,cis-2,7,10-hexadecatrienoyl-CoA [mitochondria]
   Genes: ACADM

39. (No3) (HMR_3280No3)
   2.8637e-08 prot_Q9H845 [extracellular] + pmet_HMR_3280 [mitochondria] → FADH2 [mitochondria] + trans,cis,cis-2,7,10-hexadecatrienoyl-CoA [mitochondria]
   Genes: ACAD9

40. (No2) (HMR_3275No2)
   1.4468e-05 prot_P11310 [extracellular] + pmet_HMR_3275 [mitochondria] → FADH2 [mitochondria] + trans,cis,cis-2,9,12-octadecatrienoyl-CoA [mitochondria]
   Genes: ACADM

41. (No3) (HMR_3275No3)
   2.8637e-08 prot_Q9H845 [extracellular] + pmet_HMR_3275 [mitochondria] → FADH2 [mitochondria] + trans,cis,cis-2,9,12-octadecatrienoyl-CoA [mitochondria]
   Genes: ACAD9

Genes: ACADVL, ACADM, ACAD9, HADHA, EHHADH, ECHS1, HSD17B10, HADH, HADHB, ACAA2, ECH1, ECI1, ECI2, DECR1, DECR2